Path2Models BMID000000141957: Phosphonate and phosphinate metabolism
Organism: Simkania negevensis (strain ATCC VR-1471 / Z)
2 reactions and 2 genes.
The model assigns no subsystems; reactions are grouped by the KEGG pathway of their KEGG reaction, so a group may be only a fragment of its pathway. Arrows are two-way because the pipeline did not curate directions.

1. Phosphonoacetate phosphonohydrolase, EC 3.11.1.2
   H2O + hydrogen phosphonatoacetate(2-) <-> H(+) + acetate + phosphate  (intracellular)
   Genes: SNE_A16100

2. alpha-D-Ribose-1,2-cyclic-phosphate-5-phosphate + H2O <=> D-Ribose 1,5-bisphosphate, EC 3.1.4.55
   kegg_C20440 + H2O <-> alpha-D-ribose 1,5-bisphosphate  (intracellular)
   Genes: SNE_A07080

Genes: SNE_A16100, SNE_A07080